One subsystem of model_PKT_iprop (anicetdji/metabolic-modelling), a genome-scale metabolic model of Escherichia coli str. K-12 substr. MG1655: 9 reactions and 8 genes.
The model file names no subsystems; reactions are grouped by the subsystem or pathway that their identifiers have in BiGG, VMH, KEGG or MetaCyc, so a group may be only a fragment of its pathway.

1. Aminoacetone:oxygen oxidoreductase(deaminating)(flavin-containing), EC 1.4.3.21, 1.4.3.4, 1.4.3.6
   Aminoacetone + H2O + O2 -> Hydrogen peroxide + Methylglyoxal + Ammonium  (cytoplasm)

2. aldose reductase (methylglyoxal), EC 1.1.1, 1.1.1.-
   H+ + Methylglyoxal + NADPH -> Acetol + NADP+  (cytoplasm)
   Genes: dkgA or dkgB or yeaE or gpr

3. glyoxalase III, EC 4.2.1.130
   H2O + Methylglyoxal -> H+ + D-Lactate  (cytoplasm)

4. D-Lactaldehyde:NAD+ 1-oxidoreductase, EC 1.1.1.78, 1.1.1.79
   H+ + Methylglyoxal + NADH -> D-Lactaldehyde + NAD+  (cytoplasm)
   Genes: gldA

5. lacaldehyde reductase (R-propane-1,2-diol forming), EC 1.1.1.77
   H+ + D-Lactaldehyde + NADH <-> (R)-Propane-1,2-diol + NAD+  (cytoplasm)

6. L-Lactaldehyde:NADP+ 1-oxidoreductase, EC 1.1.1.283, 1.2.1.49
   H+ + Methylglyoxal + NADPH -> L-Lactaldehyde + NADP+  (cytoplasm)

7. lactoylglutathione lyase, EC 4.4.1.5
   Reduced glutathione + Methylglyoxal -> (R)-S-Lactoylglutathione  (cytoplasm)
   Genes: gloA

8. hydroxyacylglutathione hydrolase, EC 3.1.2.6
   H2O + (R)-S-Lactoylglutathione -> Reduced glutathione + H+ + D-Lactate  (cytoplasm)
   Genes: gloB

9. methylglyoxal synthase, EC 4.2.3.3
   Dihydroxyacetone phosphate -> Methylglyoxal + Phosphate  (cytoplasm)
   Genes: mgsA Closed in the default model.

Subsystem: Methylglyoxal Metabolism